cis-genanyl-CoA degradation in an organism or community that the file does not name
Subsystem of NM10 (wtscott31/megasphaera-mjr8396c-gem), a genome-scale metabolic model of an organism or community that the file does not name. It holds 5 reactions and 4 genes.

- 3-Hydroxy-3-(4-methylpent-3-en-1-yl)glutaryl-CoA <=> Acetate + 7-Methyl-3-oxo-6-octenoyl-CoA in the cytosol. 3-hydroxy-3-(4-methylpent-3-en-1-yl)glutaryl-CoA acetate-lyase (7-methyl-3-oxooct-6-enoyl-CoA-forming) (EC 4.1.3.4), no gene assigned.
- CoA + 7-Methyl-3-oxo-6-octenoyl-CoA <=> Acetyl-CoA + 5-Methylhex-4-enoyl-CoA in the cytosol. 7-methyl-3-oxo-6-octenoyl-CoA:acetyl-CoA C-acyltransferase (EC 2.3.1.16, 2.3.1.9), encoded by APHY01000020_1_43 or APHY01000020_1_44.
- CoA + 5-Methyl-3-oxo-4-hexenoyl-CoA <=> H+ + Acetyl-CoA + Dimethylacryloyl-CoA in the cytosol. 3-methylcrotonyl-CoA:acetyl-CoA C-acyltransferase (EC 2.3.1.16, 2.3.1.9), encoded by APHY01000020_1_43 or APHY01000020_1_44.
- H2O + (2E)-5-Methylhexa-2,4-dienoyl-CoA <=> 3-Hydroxy-5-methylhex-4-enoyl-CoA in the cytosol. 3-hydroxy-5-methylhex-4-enoyl-CoA hydro-lyase (EC 4.2.1.17), encoded by APHY01000015_1_22.
- ATP + H2CO3 + Geranoyl-CoA <=> H+ + ADP + Phosphate + Isohexenyl-glutaconyl-CoA in the cytosol. geranoyl-CoA:carbon-dioxide ligase (ADP-forming) (EC 6.4.1.5), encoded by APHY01000022_1_133.

Genes: APHY01000020_1_43, APHY01000020_1_44, APHY01000015_1_22, APHY01000022_1_133